One subsystem of gapfilled_cpd00254_c0 (C-CoMP-STC/GEM-mit1002), a genome-scale metabolic model of an organism or community that the file does not name: 3 reactions and 5 genes.
The model file names no subsystems; reactions are grouped by the subsystem or pathway that their identifiers have in BiGG, VMH, KEGG or MetaCyc, so a group may be only a fragment of its pathway.

1. 5-demethylubiquinone-8 methyltransferase, EC 2.1.1.64
   S-Adenosyl-L-methionine + 2-Octaprenyl-3-methyl-5-hydroxy-6-methoxy-1,4-benzoquinol <-> S-Adenosyl-homocysteine + H+ + Ubiquinol-8  (cytosol)
   Genes: 3656 or 2109

2. 2-Octaprenyl-6-methoxy-benzoquinol methylase, EC 2.1.1.201
   S-Adenosyl-L-methionine + 2-Octaprenyl-6-methoxy-1,4-benzoquinol <-> S-Adenosyl-homocysteine + H+ + 2-Octaprenyl3-methyl-6-methoxy- 1,4-benzoquinol  (cytosol)
   Genes: 3512

3. GTP 7,8-8,9-dihydrolase, EC 3.5.4.16
   H2O + GTP -> Formate + H+ + 7,8-Dihydroneopterin 3'-triphosphate  (cytosol)
   Genes: 3740 or 3636

Genes: 3656, 2109, 3740, 3636, 3512

Subsystem: superpathway of chorismate metabolism